One subsystem of AGORA2 Escherichia coli 2845650, a genome-scale metabolic model of Escherichia coli 2845650, version 2.01: 20 reactions and 16 genes.

- Glyceraldehyde 3-phosphate + proton + Pyruvate -> Carbon dioxide + 1-deoxy-D-xylulose 5-phosphate in the cytosol. 1-deoxy-D-xylulose 5-phosphate synthase (EC 4.1.3.37), encoded by 1116125.3.628.peg.
- 1-deoxy-D-xylulose 5-phosphate + proton + Nicotinamide adenine dinucleotide phosphate - reduced <-> 2-C-methyl-D-erythritol 4-phosphate + Nicotinamide adenine dinucleotide phosphate in the cytosol. 1-deoxy-D-xylulose reductoisomerase, reversible (EC 1.1.1.267), encoded by EC2845650_RS02005 or WP_001501037.1.
- 2-C-methyl-D-erythritol 4-phosphate + CTP + proton -> 4-(cytidine 5-diphospho)-2-C-methyl-D-erythritol + Diphosphate in the cytosol. 2-C-methyl-D-erythritol 4-phosphate cytidylyltransferase (EC 2.7.7.60), encoded by WP_000246138.1 or EC2845650_RS17025.
- 4-(cytidine 5-diphospho)-2-C-methyl-D-erythritol + ATP -> 2-phospho-4-(cytidine 5-diphospho)-2-C-methyl-D-erythritol + ADP + proton in the cytosol. 4-(cytidine 5-diphospho)-2-C-methyl-D-erythritol kinase (EC 2.7.1.148), encoded by EC2845650_RS08485.
- 2-phospho-4-(cytidine 5-diphospho)-2-C-methyl-D-erythritol -> 2-C-methyl-D-erythritol 2,4-cyclodiphosphate + CMP in the cytosol. 2-C-methyl-D-erythritol 2,4-cyclodiphosphate synthase (EC 4.6.1.12), encoded by EC2845650_RS17020 or WP_001718756.1.
- 2-C-methyl-D-erythritol 2,4-cyclodiphosphate + Nicotinamide adenine dinucleotide - reduced -> 1-hydroxy-2-methyl-2-(E)-butenyl 4-diphosphate + Water + Nicotinamide adenine dinucleotide in the cytosol. 2C-methyl-D-erythritol 2,4 cyclodiphosphate dehydratase (EC 1.17.7.1), encoded by EC2845650_RS15605.
- 1-hydroxy-2-methyl-2-(E)-butenyl 4-diphosphate + proton + Nicotinamide adenine dinucleotide - reduced -> Dimethylallyl diphosphate + Water + Nicotinamide adenine dinucleotide in the cytosol. 1-hydroxy-2-methyl-2-(E)-butenyl 4-diphosphate reductase (dmpp) (EC 1.17.1.2), encoded by EC2845650_RS01270 or WP_001717637.1.
- Aspulvinone E + 2 Dimethylallyl diphosphate <-> Aspulvinone H + 2 Diphosphate in the cytosol. Dimethylallyl-diphosphate:aspulvinone-E dimethylallyltransferase, encoded by EC2845650_RS24235.
- 1-hydroxy-2-methyl-2-(E)-butenyl 4-diphosphate + proton + Nicotinamide adenine dinucleotide phosphate - reduced <-> Dimethylallyl diphosphate + Water + Nicotinamide adenine dinucleotide phosphate in the cytosol. 4-hydroxy-3-methylbut-2-enyl diphosphate reductase (NADP), reversible (EC 1.17.1.2), encoded by WP_001717637.1 or EC2845650_RS01270.
- Dimethylallyl diphosphate + Leachianone G <-> Diphosphate + Sophoraflavanone G in the cytosol. dimethylallyl-diphosphate:leachianone-G 2-dimethylallyltransferase, encoded by EC2845650_RS24930.
- Dimethylallyl diphosphate + Naringenin <-> Flavaprenin + Diphosphate in the cytosol. dimethylallyl-diphosphate:naringenin 8-dimethylallyltransferase, encoded by EC2845650_RS23585.
- 1-hydroxy-2-methyl-2-(E)-butenyl 4-diphosphate + proton + Nicotinamide adenine dinucleotide - reduced -> Water + Isopentenyl diphosphate + Nicotinamide adenine dinucleotide in the cytosol. 1-hydroxy-2-methyl-2-(E)-butenyl 4-diphosphate reductase (ipdp) (EC 1.17.1.2), encoded by EC2845650_RS01270 or WP_001717637.1.
- 2-trans,6-trans,10-trans-geranylgeranyl diphosphate(3-) + Isopentenyl diphosphate -> all-trans-Pentaprenyl diphosphate + Diphosphate in the cytosol. geranylgeranyltranstransferase (EC 2.5.1.81), encoded by EC2845650_RS19470.
- Isopentenyl diphosphate + all-trans-Pentaprenyl diphosphate -> all-trans-Hexaprenyl diphosphate + Diphosphate in the cytosol. trans-pentaprenyltranstransferase (EC 2.5.1.90), encoded by EC2845650_RS19470.
- all-trans-Hexaprenyl diphosphate + Isopentenyl diphosphate -> all-trans-Heptaprenyl diphosphate + Diphosphate in the cytosol. trans-hexaprenyltranstransferase (EC 2.5.1.30), encoded by EC2845650_RS19470.
- all-trans-Heptaprenyl diphosphate + Isopentenyl diphosphate -> all-trans-Octaprenyl diphosphate + Diphosphate in the cytosol. all-trans-Heptaprenyltransferase (EC 2.5.1.90), encoded by EC2845650_RS19470.
- Farnesyl diphosphate + 4 Isopentenyl diphosphate -> all-trans-Heptaprenyl diphosphate + 4 Diphosphate in the cytosol. prenyl transferase (EC 2.5.1.30), no gene assigned.
- 1-hydroxy-2-methyl-2-(E)-butenyl 4-diphosphate + proton + Nicotinamide adenine dinucleotide phosphate - reduced -> Water + Isopentenyl diphosphate + Nicotinamide adenine dinucleotide phosphate in the cytosol. isopentenyl-diphosphateNAD(P)+ oxidoreductase (EC 1.17.1.2), encoded by EC2845650_RS01270 or WP_001717637.1.
- Water + O2 + Prenyl-L-cysteine -> L-cysteine + Hydrogen peroxide + Prenal in the cytosol. S-prenyl-L-cysteine:oxygen oxidoreductase, encoded by WP_001295196.1.
- 4-hydroxybenzoate + all-trans-Nonaprenyl diphosphate; solanesyl diphosphate <-> Nonaprenyl-4-hydroxybenzoate + Diphosphate in the cytosol. solanesyl-diphosphate:4-hydroxybenzoate nonaprenyltransferase, encoded by EC2845650_RS24235.

Genes: EC2845650_RS08485, EC2845650_RS24235, EC2845650_RS01270, WP_001717637.1, EC2845650_RS02005, WP_001501037.1, 1116125.3.628.peg, EC2845650_RS19470, EC2845650_RS24930, EC2845650_RS15605, EC2845650_RS17020, WP_001718756.1, WP_000246138.1, EC2845650_RS17025, EC2845650_RS23585, WP_001295196.1

Subsystem: Terpenoid backbone biosynthesis